Fatty acid synthesis in Clostridium clostridioforme 90A7
Subsystem of AGORA2 Clostridium clostridioforme 90A7, a genome-scale metabolic model of Clostridium clostridioforme 90A7, version 2.01. It holds 95 reactions and 24 genes.

- proton + Malonyl-[acyl-carrier protein] + Octanoyl-ACP (n-C8:0ACP) => 3-Oxodecanoyl-[acyl-carrier protein] + acyl carrier protein + Carbon dioxide in the cytosol. 3-oxoacyl-[acyl-carrier-protein] synthase (n-C10:0) (EC 2.3.1.41), encoded by HMPREF1082_RS28085 and HMPREF1082_RS28060.
- 3-Oxodecanoyl-[acyl-carrier protein] + proton + Nicotinamide adenine dinucleotide phosphate - reduced <=> (R)-3-Hydroxydecanoyl-[acyl-carrier protein] + Nicotinamide adenine dinucleotide phosphate in the cytosol. 3-oxoacyl-[acyl-carrier-protein] reductase (n-C10:0) (EC 1.1.1.100), encoded by HMPREF1082_RS02720 or HMPREF1082_RS19345 or HMPREF1082_RS11340 or HMPREF1082_RS24820 or HMPREF1082_RS11355 or HMPREF1082_RS03645 or HMPREF1082_RS13915 or HMPREF1082_RS15915 or HMPREF1082_RS04065 or HMPREF1082_RS04090 or HMPREF1082_RS04855 or HMPREF1082_RS07550 or HMPREF1082_RS24010 or HMPREF1082_RS28080 or HMPREF1082_RS14735 or HMPREF1082_RS10750.
- 10-methyl-undecanoyl-ACP + proton + Malonyl-[acyl-carrier protein] => 12-methyl-3-oxo-tridecanoyl-ACP + acyl carrier protein + Carbon dioxide in the cytosol. 10-methyl-undecanoyl-ACPmalonyl-[acyl-carrier-protein] C-acyltransferase (decarboxylating) (EC 2.3.1.41), encoded by HMPREF1082_RS28060 and HMPREF1082_RS28085.
- 12-methyl-3-oxo-tridecanoyl-ACP + proton + Nicotinamide adenine dinucleotide phosphate - reduced <=> 12-methyl-3-hydroxy-tridecanoyl-ACP + Nicotinamide adenine dinucleotide phosphate in the cytosol. 12-methyl-3-oxo-tridecanoyl-ACPNADP+ oxidoreductase (EC 1.1.1.100), encoded by HMPREF1082_RS11355 or HMPREF1082_RS24820 or HMPREF1082_RS15915 or HMPREF1082_RS03645 or HMPREF1082_RS13915 or HMPREF1082_RS02720 or HMPREF1082_RS11340 or HMPREF1082_RS19345 or HMPREF1082_RS28080 or HMPREF1082_RS07550 or HMPREF1082_RS24010 or HMPREF1082_RS10750 or HMPREF1082_RS14735 or HMPREF1082_RS04090 or HMPREF1082_RS04065 or HMPREF1082_RS04855.
- Decanoyl-ACP (n-C10:0ACP) + proton + Malonyl-[acyl-carrier protein] => 3-Oxododecanoyl-[acyl-carrier protein] + acyl carrier protein + Carbon dioxide in the cytosol. 3-oxoacyl-[acyl-carrier-protein] synthase (n-C12:0) (EC 2.3.1.41), encoded by HMPREF1082_RS28060 and HMPREF1082_RS28085.
- 3-Oxododecanoyl-[acyl-carrier protein] + proton + Nicotinamide adenine dinucleotide phosphate - reduced <=> (R)-3-Hydroxydodecanoyl-[acyl-carrier protein] + Nicotinamide adenine dinucleotide phosphate in the cytosol. 3-oxoacyl-[acyl-carrier-protein] reductase (n-C12:0) (EC 1.1.1.100), encoded by HMPREF1082_RS13915 or HMPREF1082_RS03645 or HMPREF1082_RS15915 or HMPREF1082_RS24820 or HMPREF1082_RS11355 or HMPREF1082_RS19345 or HMPREF1082_RS11340 or HMPREF1082_RS02720 or HMPREF1082_RS14735 or HMPREF1082_RS10750 or HMPREF1082_RS07550 or HMPREF1082_RS24010 or HMPREF1082_RS28080 or HMPREF1082_RS04855 or HMPREF1082_RS04065 or HMPREF1082_RS04090.
- 12-methyl-tridecanoyl-ACP + proton + Malonyl-[acyl-carrier protein] => 14-methyl-3-oxo-pentadecanoyl-ACP + acyl carrier protein + Carbon dioxide in the cytosol. 12-methyl-tridecanoyl-ACPmalonyl-[acyl-carrier-protein] C-acyltransferase (decarboxylating) (EC 2.3.1.41), encoded by HMPREF1082_RS28060 and HMPREF1082_RS28085.
- 14-methyl-3-oxo-pentadecanoyl-ACP + proton + Nicotinamide adenine dinucleotide phosphate - reduced <=> 14-methyl-3-hydroxy-pentadecanoyl-ACP + Nicotinamide adenine dinucleotide phosphate in the cytosol. 14-methyl-3-oxo-pentadecanoyl-ACPNADP+ oxidoreductase (EC 1.1.1.100), encoded by HMPREF1082_RS10750 or HMPREF1082_RS14735 or HMPREF1082_RS28080 or HMPREF1082_RS07550 or HMPREF1082_RS24010 or HMPREF1082_RS04855 or HMPREF1082_RS04090 or HMPREF1082_RS04065 or HMPREF1082_RS15915 or HMPREF1082_RS03645 or HMPREF1082_RS13915 or HMPREF1082_RS11355 or HMPREF1082_RS24820 or HMPREF1082_RS11340 or HMPREF1082_RS19345 or HMPREF1082_RS02720.
- Dodecanoyl-ACP (n-C12:0ACP) + proton + Malonyl-[acyl-carrier protein] => 3-Oxotetradecanoyl-[acyl-carrier protein] + acyl carrier protein + Carbon dioxide in the cytosol. 3-oxoacyl-[acyl-carrier-protein] synthase (n-C14:0) (EC 2.3.1.41), encoded by HMPREF1082_RS28060 and HMPREF1082_RS28085.
- 3-Oxotetradecanoyl-[acyl-carrier protein] + proton + Nicotinamide adenine dinucleotide phosphate - reduced <=> (R)-3-Hydroxytetradecanoyl-[acyl-carrier protein] + Nicotinamide adenine dinucleotide phosphate in the cytosol. 3-oxoacyl-[acyl-carrier-protein] reductase (n-C14:0) (EC 1.1.1.100), encoded by HMPREF1082_RS19345 or HMPREF1082_RS11340 or HMPREF1082_RS02720 or HMPREF1082_RS03645 or HMPREF1082_RS13915 or HMPREF1082_RS15915 or HMPREF1082_RS24820 or HMPREF1082_RS11355 or HMPREF1082_RS04855 or HMPREF1082_RS04065 or HMPREF1082_RS04090 or HMPREF1082_RS14735 or HMPREF1082_RS10750 or HMPREF1082_RS07550 or HMPREF1082_RS24010 or HMPREF1082_RS28080.
- proton + Malonyl-[acyl-carrier protein] + Myristoyl-ACP (n-C14:0ACP) => 3-Oxohexadecanoyl-[acyl-carrier protein] + acyl carrier protein + Carbon dioxide in the cytosol. 3-oxoacyl-[acyl-carrier-protein] synthase (n-C16:0) (EC 2.3.1.41), encoded by HMPREF1082_RS28060 and HMPREF1082_RS28085.
- 3-Oxohexadecanoyl-[acyl-carrier protein] + proton + Nicotinamide adenine dinucleotide phosphate - reduced <=> R-3-hydroxypalmitoyl-[acyl-carrier protein] + Nicotinamide adenine dinucleotide phosphate in the cytosol. 3-oxoacyl-[acyl-carrier-protein] reductase (n-C16:0) (EC 1.1.1.100), encoded by HMPREF1082_RS13915 or HMPREF1082_RS03645 or HMPREF1082_RS15915 or HMPREF1082_RS11355 or HMPREF1082_RS24820 or HMPREF1082_RS19345 or HMPREF1082_RS11340 or HMPREF1082_RS02720 or HMPREF1082_RS14735 or HMPREF1082_RS10750 or HMPREF1082_RS07550 or HMPREF1082_RS24010 or HMPREF1082_RS28080 or HMPREF1082_RS04855 or HMPREF1082_RS04090 or HMPREF1082_RS04065.
- proton + Malonyl-[acyl-carrier protein] + Palmitoyl-ACP (n-C16:0ACP) => 3-Oxooctadecanoyl-[acyl-carrier protein] + acyl carrier protein + Carbon dioxide in the cytosol. 3-oxoacyl-[acyl-carrier-protein] synthase (n-C18:0) (EC 2.3.1.41), encoded by HMPREF1082_RS28060 and HMPREF1082_RS28085.
- 3-Oxooctadecanoyl-[acyl-carrier protein] + proton + Nicotinamide adenine dinucleotide phosphate - reduced <=> (R)-3-Hydroxyoctadecanoyl-[acyl-carrier protein] + Nicotinamide adenine dinucleotide phosphate in the cytosol. 3-oxoacyl-[acyl-carrier-protein] reductase (n-C18:0) (EC 1.1.1.100), encoded by HMPREF1082_RS04855 or HMPREF1082_RS04090 or HMPREF1082_RS04065 or HMPREF1082_RS10750 or HMPREF1082_RS14735 or HMPREF1082_RS28080 or HMPREF1082_RS24010 or HMPREF1082_RS07550 or HMPREF1082_RS11340 or HMPREF1082_RS19345 or HMPREF1082_RS02720 or HMPREF1082_RS15915 or HMPREF1082_RS13915 or HMPREF1082_RS03645 or HMPREF1082_RS11355 or HMPREF1082_RS24820.
- 2-methylpropionyl-ACP,isobutyryl-ACP + proton + Malonyl-[acyl-carrier protein] => 4-methyl-3-oxo-pentanoyl-ACP + acyl carrier protein + Carbon dioxide in the cytosol. 2-methylpropionyl-ACPmalonyl-[acyl-carrier-protein] C-acyltransferase (decarboxylating) (EC 2.3.1.41), encoded by HMPREF1082_RS28085 and HMPREF1082_RS28060.
- 4-methyl-3-oxo-pentanoyl-ACP + proton + Nicotinamide adenine dinucleotide phosphate - reduced <=> 4-methyl-3-hydroxy-pentanoyl-ACP + Nicotinamide adenine dinucleotide phosphate in the cytosol. 4-methyl-3-oxo-pentanoyl-ACPNADP+ oxidoreductase (EC 1.1.1.100), encoded by HMPREF1082_RS14735 or HMPREF1082_RS10750 or HMPREF1082_RS24010 or HMPREF1082_RS07550 or HMPREF1082_RS28080 or HMPREF1082_RS04855 or HMPREF1082_RS04065 or HMPREF1082_RS04090 or HMPREF1082_RS13915 or HMPREF1082_RS03645 or HMPREF1082_RS15915 or HMPREF1082_RS24820 or HMPREF1082_RS11355 or HMPREF1082_RS19345 or HMPREF1082_RS11340 or HMPREF1082_RS02720.
- 3-methylbutanoyl-ACP,isovaleryl-ACP + proton + Malonyl-[acyl-carrier protein] => 5-methyl-3-oxo-hexanoyl-ACP + acyl carrier protein + Carbon dioxide in the cytosol. 3-methylbutanoyl-ACPmalonyl-[acyl-carrier-protein] C-acyltransferase (decarboxylating) (EC 2.3.1.41), encoded by HMPREF1082_RS28085 and HMPREF1082_RS28060.
- 5-methyl-3-oxo-hexanoyl-ACP + proton + Nicotinamide adenine dinucleotide phosphate - reduced <=> 5-methyl-3-hydroxy-hexanoyl-ACP + Nicotinamide adenine dinucleotide phosphate in the cytosol. 5-methyl-3-oxo-hexanoyl-ACPNADP+ oxidoreductase (EC 1.1.1.100), encoded by HMPREF1082_RS11340 or HMPREF1082_RS19345 or HMPREF1082_RS02720 or HMPREF1082_RS15915 or HMPREF1082_RS13915 or HMPREF1082_RS03645 or HMPREF1082_RS11355 or HMPREF1082_RS24820 or HMPREF1082_RS04855 or HMPREF1082_RS04090 or HMPREF1082_RS04065 or HMPREF1082_RS10750 or HMPREF1082_RS14735 or HMPREF1082_RS28080 or HMPREF1082_RS24010 or HMPREF1082_RS07550.
- 5-methyl-3-hydroxy-hexanoyl-ACP => 5-methyl-trans-hex-2-enoyl-ACP + Water in the cytosol. 5-methyl-3-hydroxy-hexanoyl-ACP hydro-lyase (EC 4.2.1.59), no gene assigned.
- 5-methyl-trans-hex-2-enoyl-ACP + proton + Nicotinamide adenine dinucleotide phosphate - reduced => 5-methyl-hexanoyl-ACP + Nicotinamide adenine dinucleotide phosphate in the cytosol. 5mthex2eACP[c][e]:nad[c]P+ oxidoreductase (A-specific) (EC 1.3.1.10), no gene assigned.
- 5-methyl-hexanoyl-ACP + proton + Malonyl-[acyl-carrier protein] => 7-methyl-3-oxo-octanoyl-ACP + acyl carrier protein + Carbon dioxide in the cytosol. 5-methyl-hexanoyl-ACPmalonyl-[acyl-carrier-protein] C-acyltransferase (decarboxylating) (EC 2.3.1.41), encoded by HMPREF1082_RS28085 and HMPREF1082_RS28060.
- 7-methyl-3-oxo-octanoyl-ACP + proton + Nicotinamide adenine dinucleotide phosphate - reduced <=> 7-methyl-3-hydroxy-octanoyl-ACP + Nicotinamide adenine dinucleotide phosphate in the cytosol. 7-methyl-3-oxo-octanoyl-ACPNADP+ oxidoreductase (EC 1.1.1.100), encoded by HMPREF1082_RS11355 or HMPREF1082_RS24820 or HMPREF1082_RS15915 or HMPREF1082_RS03645 or HMPREF1082_RS13915 or HMPREF1082_RS02720 or HMPREF1082_RS11340 or HMPREF1082_RS19345 or HMPREF1082_RS28080 or HMPREF1082_RS07550 or HMPREF1082_RS24010 or HMPREF1082_RS10750 or HMPREF1082_RS14735 or HMPREF1082_RS04090 or HMPREF1082_RS04065 or HMPREF1082_RS04855.
- 7-methyl-3-hydroxy-octanoyl-ACP => 7-methyl-trans-oct-2-enoyl-ACP + Water in the cytosol. 7-methyl-3-hydroxy-octanoyl-ACP hydro-lyase (EC 4.2.1.59), no gene assigned.
- 7-methyl-trans-oct-2-enoyl-ACP + proton + Nicotinamide adenine dinucleotide phosphate - reduced => 7-methyl-octanoyl-ACP + Nicotinamide adenine dinucleotide phosphate in the cytosol. 7mtoct2eACP[c][e]:nad[c]P+ oxidoreductase (A-specific) (EC 1.3.1.10), no gene assigned.
- 7-methyl-octanoyl-ACP + proton + Malonyl-[acyl-carrier protein] => 9-methyl-3-oxo-decanoyl-ACP + acyl carrier protein + Carbon dioxide in the cytosol. 7-methyl-octanoyl-ACPmalonyl-[acyl-carrier-protein] C-acyltransferase (decarboxylating) (EC 2.3.1.41), encoded by HMPREF1082_RS28085 and HMPREF1082_RS28060.
- 9-methyl-3-oxo-decanoyl-ACP + proton + Nicotinamide adenine dinucleotide phosphate - reduced <=> 9-methyl-3-hydroxy-decanoyl-ACP + Nicotinamide adenine dinucleotide phosphate in the cytosol. 9-methyl-3-oxo-decanoyl-ACPNADP+ oxidoreductase (EC 1.1.1.100), encoded by HMPREF1082_RS28080 or HMPREF1082_RS24010 or HMPREF1082_RS07550 or HMPREF1082_RS10750 or HMPREF1082_RS14735 or HMPREF1082_RS04090 or HMPREF1082_RS04065 or HMPREF1082_RS04855 or HMPREF1082_RS11355 or HMPREF1082_RS24820 or HMPREF1082_RS15915 or HMPREF1082_RS13915 or HMPREF1082_RS03645 or HMPREF1082_RS02720 or HMPREF1082_RS11340 or HMPREF1082_RS19345.
- 9-methyl-3-hydroxy-decanoyl-ACP => 9-methyl-trans-dec-2-enoyl-ACP + Water in the cytosol. 9-methyl-3-hydroxy-decanoyl-ACP hydro-lyase (EC 4.2.1.59), no gene assigned.
- 9-methyl-trans-dec-2-enoyl-ACP + proton + Nicotinamide adenine dinucleotide phosphate - reduced => 9-methyl-decanoyl-ACP + Nicotinamide adenine dinucleotide phosphate in the cytosol. 9mtdec2eACP[c][e]:nad[c]P+ oxidoreductase (A-specific (EC 1.3.1.10), no gene assigned.
- 9-methyl-decanoyl-ACP + proton + Malonyl-[acyl-carrier protein] => 11-methyl-3-oxo-dodecanoyl-ACP + acyl carrier protein + Carbon dioxide in the cytosol. 9-methyl-decanoyl-ACPmalonyl-[acyl-carrier-protein] C-acyltransferase (decarboxylating) (EC 2.3.1.41), encoded by HMPREF1082_RS28085 and HMPREF1082_RS28060.
- 11-methyl-3-oxo-dodecanoyl-ACP + proton + Nicotinamide adenine dinucleotide phosphate - reduced <=> 11-methyl-3-hydroxy-dodecanoyl-ACP + Nicotinamide adenine dinucleotide phosphate in the cytosol. 11-methyl-3-oxo-dodecanoyl-ACPNADP+ oxidoreductase (EC 1.1.1.100), encoded by HMPREF1082_RS02720 or HMPREF1082_RS19345 or HMPREF1082_RS11340 or HMPREF1082_RS24820 or HMPREF1082_RS11355 or HMPREF1082_RS13915 or HMPREF1082_RS03645 or HMPREF1082_RS15915 or HMPREF1082_RS04065 or HMPREF1082_RS04090 or HMPREF1082_RS04855 or HMPREF1082_RS24010 or HMPREF1082_RS07550 or HMPREF1082_RS28080 or HMPREF1082_RS14735 or HMPREF1082_RS10750.
- 11-methyl-3-hydroxy-dodecanoyl-ACP => 11-methyl-trans-dodec-2-enoyl-ACP + Water in the cytosol. 11-methyl-3-hydroxy-dodecanoyl-ACP hydro-lyase (EC 4.2.1.59), no gene assigned.
- 11-methyl-trans-dodec-2-enoyl-ACP + proton + Nicotinamide adenine dinucleotide phosphate - reduced => 11-methyl-dodecanoyl-ACP + Nicotinamide adenine dinucleotide phosphate in the cytosol. 11mtddec2eACP[c][e]:nad[c]P+ oxidoreductase (A-specific) (EC 1.3.1.10), no gene assigned.
- 11-methyl-dodecanoyl-ACP + proton + Malonyl-[acyl-carrier protein] => 13-methyl-3-oxo-tetra-decanoyl-ACP + acyl carrier protein + Carbon dioxide in the cytosol. 11-methyl-dodecanoyl-ACPmalonyl-[acyl-carrier-protein] C-acyltransferase (decarboxylating) (EC 2.3.1.41), encoded by HMPREF1082_RS28060 and HMPREF1082_RS28085.
- 13-methyl-3-oxo-tetra-decanoyl-ACP + proton + Nicotinamide adenine dinucleotide phosphate - reduced <=> 13-methyl-3-hydroxy-tetra-decanoyl-ACP + Nicotinamide adenine dinucleotide phosphate in the cytosol. 13-methyl-3-oxo-tetra-decanoyl-ACPNADP+ oxidoreductase (EC 1.1.1.100), encoded by HMPREF1082_RS24820 or HMPREF1082_RS11355 or HMPREF1082_RS15915 or HMPREF1082_RS03645 or HMPREF1082_RS13915 or HMPREF1082_RS02720 or HMPREF1082_RS11340 or HMPREF1082_RS19345 or HMPREF1082_RS28080 or HMPREF1082_RS07550 or HMPREF1082_RS24010 or HMPREF1082_RS10750 or HMPREF1082_RS14735 or HMPREF1082_RS04065 or HMPREF1082_RS04090 or HMPREF1082_RS04855.
- 13-methyl-3-hydroxy-tetra-decanoyl-ACP => 13-methyl-trans-tetra-dec-2-enoyl-ACP + Water in the cytosol. 13-methyl-3-hydroxy-tetra-decanoyl-ACP hydro-lyase (EC 4.2.1.59), no gene assigned.
- 13-methyl-trans-tetra-dec-2-enoyl-ACP + proton + Nicotinamide adenine dinucleotide - reduced => 13-methyl-tetra-decanoyl-ACP + Nicotinamide adenine dinucleotide in the cytosol. 13-methyl-trans-tetra-dec-2-enoyl-ACPNAD+ oxidoreductase (A-specific) (EC 1.3.1.9), no gene assigned.
- 13-methyl-tetra-decanoyl-ACP + proton + Malonyl-[acyl-carrier protein] => 15-methyl-3-oxo-hexa-decanoyl-ACP + acyl carrier protein + Carbon dioxide in the cytosol. 13-methyl-tetra-decanoyl-ACPmalonyl-[acyl-carrier-protein] C-acyltransferase (decarboxylating) (EC 2.3.1.41), encoded by HMPREF1082_RS28085 and HMPREF1082_RS28060.
- 15-methyl-3-oxo-hexa-decanoyl-ACP + proton + Nicotinamide adenine dinucleotide phosphate - reduced <=> 15-methyl-3-hydroxy-hexa-decanoyl-ACP + Nicotinamide adenine dinucleotide phosphate in the cytosol. 15-methyl-3-oxo-hexa-decanoyl-ACPNADP+ oxidoreductase (EC 1.1.1.100), encoded by HMPREF1082_RS03645 or HMPREF1082_RS13915 or HMPREF1082_RS15915 or HMPREF1082_RS11355 or HMPREF1082_RS24820 or HMPREF1082_RS19345 or HMPREF1082_RS11340 or HMPREF1082_RS02720 or HMPREF1082_RS14735 or HMPREF1082_RS10750 or HMPREF1082_RS24010 or HMPREF1082_RS07550 or HMPREF1082_RS28080 or HMPREF1082_RS04855 or HMPREF1082_RS04090 or HMPREF1082_RS04065.
- 15-methyl-3-hydroxy-hexa-decanoyl-ACP => 15-methyl-trans-hexa-dec-2-enoyl-ACP + Water in the cytosol. 15-methyl-3-hydroxy-hexa-decanoyl-ACP hydro-lyase (EC 4.2.1.59), no gene assigned.
- 15-methyl-trans-hexa-dec-2-enoyl-ACP + proton + Nicotinamide adenine dinucleotide - reduced => 15-methyl-hexa-decanoyl-ACP + Nicotinamide adenine dinucleotide in the cytosol. 15-methyl-trans-hexa-dec-2-enoyl-ACPNAD+ oxidoreductase (A-specific) (EC 1.3.1.9), no gene assigned.
- 2-methylbutanoyl-ACP,2-methylbutyryl-ACP + proton + Malonyl-[acyl-carrier protein] => 4-methyl-3-oxo-hexanoyl-ACP + acyl carrier protein + Carbon dioxide in the cytosol. 4-methyl-3-oxo-hexanoyl-ACPmalonyl-[acyl-carrier-protein] C-acyltransferase (decarboxylating) (EC 2.3.1.41), encoded by HMPREF1082_RS28060 and HMPREF1082_RS28085.
- 4-methyl-3-oxo-hexanoyl-ACP + proton + Nicotinamide adenine dinucleotide phosphate - reduced <=> 4-methyl-3-hydroxy-hexanoyl-ACP + Nicotinamide adenine dinucleotide phosphate in the cytosol. 4-methyl-3-oxo-hexanoyl-ACPNADP+ oxidoreductase (EC 1.1.1.100), encoded by HMPREF1082_RS04855 or HMPREF1082_RS04090 or HMPREF1082_RS04065 or HMPREF1082_RS14735 or HMPREF1082_RS10750 or HMPREF1082_RS07550 or HMPREF1082_RS24010 or HMPREF1082_RS28080 or HMPREF1082_RS19345 or HMPREF1082_RS11340 or HMPREF1082_RS02720 or HMPREF1082_RS13915 or HMPREF1082_RS03645 or HMPREF1082_RS15915 or HMPREF1082_RS11355 or HMPREF1082_RS24820.
- 4-methyl-3-hydroxy-hexanoyl-ACP => 4-methyl-trans-hex-2-enoyl-ACP + Water in the cytosol. 4-methyl-3-hydroxy-hexanoyl-ACP hydro-lyase (EC 4.2.1.59), no gene assigned.
- 4-methyl-trans-hex-2-enoyl-ACP + proton + Nicotinamide adenine dinucleotide - reduced => 4-methyl-hexanoyl-ACP + Nicotinamide adenine dinucleotide in the cytosol. 4-methyl-trans-hex-2-enoyl-ACPNAD+ oxidoreductase (A-specific) (EC 1.3.1.9), no gene assigned.
- 4-methyl-hexanoyl-ACP + proton + Malonyl-[acyl-carrier protein] => 6-methyl-3-oxo-octanoyl-ACP + acyl carrier protein + Carbon dioxide in the cytosol. 4-methyl-hexanoyl-ACPmalonyl-[acyl-carrier-protein] C-acyltransferase (decarboxylating) (EC 2.3.1.41), encoded by HMPREF1082_RS28060 and HMPREF1082_RS28085.
- 6-methyl-3-oxo-octanoyl-ACP + proton + Nicotinamide adenine dinucleotide phosphate - reduced <=> 6-methyl-3-hydroxy-octanoyl-ACP + Nicotinamide adenine dinucleotide phosphate in the cytosol. 6-methyl-3-oxo-octanoyl-ACPNADP+ oxidoreductase (EC 1.1.1.100), encoded by HMPREF1082_RS11355 or HMPREF1082_RS24820 or HMPREF1082_RS03645 or HMPREF1082_RS13915 or HMPREF1082_RS15915 or HMPREF1082_RS02720 or HMPREF1082_RS19345 or HMPREF1082_RS11340 or HMPREF1082_RS24010 or HMPREF1082_RS07550 or HMPREF1082_RS28080 or HMPREF1082_RS14735 or HMPREF1082_RS10750 or HMPREF1082_RS04090 or HMPREF1082_RS04065 or HMPREF1082_RS04855.
- 6-methyl-3-hydroxy-octanoyl-ACP => 6-methyl-trans-oct-2-enoyl-ACP + Water in the cytosol. 6-methyl-3-hydroxy-octanoyl-ACP hydro-lyase (EC 4.2.1.59), no gene assigned.
- 6-methyl-trans-oct-2-enoyl-ACP + proton + Nicotinamide adenine dinucleotide phosphate - reduced => 6-methyl-octanoyl-ACP + Nicotinamide adenine dinucleotide phosphate in the cytosol. 6mtoct2eACP[c][e]:nad[c]P+ oxidoreductase (A-specific) (EC 1.3.1.10), no gene assigned.
- 6-methyl-octanoyl-ACP + proton + Malonyl-[acyl-carrier protein] => 8-methyl-3-oxo-decanoyl-ACP + acyl carrier protein + Carbon dioxide in the cytosol. 6-methyl-octanoyl-ACPmalonyl-[acyl-carrier-protein] C-acyltransferase (decarboxylating) (EC 2.3.1.41), encoded by HMPREF1082_RS28085 and HMPREF1082_RS28060.
- 8-methyl-3-oxo-decanoyl-ACP + proton + Nicotinamide adenine dinucleotide phosphate - reduced <=> 8-methyl-3-hydroxy-decanoyl-ACP + Nicotinamide adenine dinucleotide phosphate in the cytosol. 8-methyl-3-oxo-decanoyl-ACPNADP+ oxidoreductase (EC 1.1.1.100), encoded by HMPREF1082_RS02720 or HMPREF1082_RS19345 or HMPREF1082_RS11340 or HMPREF1082_RS11355 or HMPREF1082_RS24820 or HMPREF1082_RS03645 or HMPREF1082_RS13915 or HMPREF1082_RS15915 or HMPREF1082_RS04090 or HMPREF1082_RS04065 or HMPREF1082_RS04855 or HMPREF1082_RS24010 or HMPREF1082_RS07550 or HMPREF1082_RS28080 or HMPREF1082_RS14735 or HMPREF1082_RS10750.
- 8-methyl-3-hydroxy-decanoyl-ACP => 8-methyl-trans-dec-2-enoyl-ACP + Water in the cytosol. 8-methyl-3-hydroxy-decanoyl-ACP hydro-lyase (EC 4.2.1.59), no gene assigned.
- 8-methyl-trans-dec-2-enoyl-ACP + proton + Nicotinamide adenine dinucleotide - reduced => 8-methyl-decanoyl-ACP + Nicotinamide adenine dinucleotide in the cytosol. 8-methyl-trans-dec-2-enoyl-ACPNAD+ oxidoreductase (A-specific) (EC 1.3.1.9), no gene assigned.
- 8-methyl-decanoyl-ACP + proton + Malonyl-[acyl-carrier protein] => 10-methyl-3-oxo-dodecanoyl-ACP + acyl carrier protein + Carbon dioxide in the cytosol. 8-methyl-decanoyl-ACPmalonyl-[acyl-carrier-protein] C-acyltransferase (decarboxylating) (EC 2.3.1.41), encoded by HMPREF1082_RS28085 and HMPREF1082_RS28060.
- 10-methyl-3-oxo-dodecanoyl-ACP + proton + Nicotinamide adenine dinucleotide phosphate - reduced <=> 10-methyl-3-hydroxy-dodecanoyl-ACP + Nicotinamide adenine dinucleotide phosphate in the cytosol. 10-methyl-3-oxo-dodecanoyl-ACPNADP+ oxidoreductase (EC 1.1.1.100), encoded by HMPREF1082_RS04855 or HMPREF1082_RS04090 or HMPREF1082_RS04065 or HMPREF1082_RS10750 or HMPREF1082_RS14735 or HMPREF1082_RS28080 or HMPREF1082_RS07550 or HMPREF1082_RS24010 or HMPREF1082_RS11340 or HMPREF1082_RS19345 or HMPREF1082_RS02720 or HMPREF1082_RS15915 or HMPREF1082_RS03645 or HMPREF1082_RS13915 or HMPREF1082_RS11355 or HMPREF1082_RS24820.
- 10-methyl-3-hydroxy-dodecanoyl-ACP => 10-methyl-trans-dodec-2-enoyl-ACP + Water in the cytosol. 10-methyl-3-hydroxy-dodecanoyl-ACP hydro-lyase (EC 4.2.1.59), no gene assigned.
- 10-methyl-trans-dodec-2-enoyl-ACP + proton + Nicotinamide adenine dinucleotide phosphate - reduced => 10-methyl-dodecanoyl-ACP + Nicotinamide adenine dinucleotide phosphate in the cytosol. 10mtddec2eACP[c][e]:nad[c]P+ oxidoreductase (A-specific) (EC 1.3.1.10), no gene assigned.
- 10-methyl-dodecanoyl-ACP + proton + Malonyl-[acyl-carrier protein] => 12-methyl-3-oxo-tetra-decanoyl-ACP + acyl carrier protein + Carbon dioxide in the cytosol. 10-methyl-dodecanoyl-ACPmalonyl-[acyl-carrier-protein] C-acyltransferase (decarboxylating) (EC 2.3.1.41), encoded by HMPREF1082_RS28085 and HMPREF1082_RS28060.
- 12-methyl-3-oxo-tetra-decanoyl-ACP + proton + Nicotinamide adenine dinucleotide phosphate - reduced <=> 12-methyl-3-hydroxy-tetra-decanoyl-ACP + Nicotinamide adenine dinucleotide phosphate in the cytosol. 12-methyl-3-oxo-tetra-decanoyl-ACPNADP+ oxidoreductase (EC 1.1.1.100), encoded by HMPREF1082_RS28080 or HMPREF1082_RS24010 or HMPREF1082_RS07550 or HMPREF1082_RS10750 or HMPREF1082_RS14735 or HMPREF1082_RS04090 or HMPREF1082_RS04065 or HMPREF1082_RS04855 or HMPREF1082_RS11355 or HMPREF1082_RS24820 or HMPREF1082_RS15915 or HMPREF1082_RS03645 or HMPREF1082_RS13915 or HMPREF1082_RS02720 or HMPREF1082_RS11340 or HMPREF1082_RS19345.
- 12-methyl-3-hydroxy-tetra-decanoyl-ACP => 12-methyl-trans-tetra-dec-2-enoyl-ACP + Water in the cytosol. 12-methyl-3-hydroxy-tetra-decanoyl-ACP hydro-lyase (EC 4.2.1.59), no gene assigned.
- 12-methyl-trans-tetra-dec-2-enoyl-ACP + proton + Nicotinamide adenine dinucleotide phosphate - reduced => 12-methyl-tetra-decanoyl-ACP + Nicotinamide adenine dinucleotide phosphate in the cytosol. 12mtmrs2eACP[c][e]:nad[c]P+ oxidoreductase (A-specific) (EC 1.3.1.10), no gene assigned.
- 12-methyl-tetra-decanoyl-ACP + proton + Malonyl-[acyl-carrier protein] => 14-methyl-3-oxo-hexa-decanoyl-ACP + acyl carrier protein + Carbon dioxide in the cytosol. 12-methyl-tetra-decanoyl-ACPmalonyl-[acyl-carrier-protein] C-acyltransferase (decarboxylating) (EC 2.3.1.41), encoded by HMPREF1082_RS28060 and HMPREF1082_RS28085.
- 14-methyl-3-oxo-hexa-decanoyl-ACP + proton + Nicotinamide adenine dinucleotide phosphate - reduced <=> 14-methyl-3-hydroxy-hexa-decanoyl-ACP + Nicotinamide adenine dinucleotide phosphate in the cytosol. 14-methyl-3-oxo-hexa-decanoyl-ACPNADP+ oxidoreductase (EC 1.1.1.100), encoded by HMPREF1082_RS10750 or HMPREF1082_RS14735 or HMPREF1082_RS28080 or HMPREF1082_RS24010 or HMPREF1082_RS07550 or HMPREF1082_RS04855 or HMPREF1082_RS04090 or HMPREF1082_RS04065 or HMPREF1082_RS15915 or HMPREF1082_RS03645 or HMPREF1082_RS13915 or HMPREF1082_RS11355 or HMPREF1082_RS24820 or HMPREF1082_RS11340 or HMPREF1082_RS19345 or HMPREF1082_RS02720.
- 14-methyl-3-hydroxy-hexa-decanoyl-ACP => 14-methyl-trans-hexa-dec-2-enoyl-ACP + Water in the cytosol. 14-methyl-3-hydroxy-hexa-decanoyl-ACP hydro-lyase (EC 4.2.1.59), no gene assigned.
- 14-methyl-trans-hexa-dec-2-enoyl-ACP + proton + Nicotinamide adenine dinucleotide phosphate - reduced => 14-methyl-hexa-decanoyl-ACP + Nicotinamide adenine dinucleotide phosphate in the cytosol. 14mtpalm2eACP[c][e]:nad[c]P+ oxidoreductase (A-specific) (EC 1.3.1.10), no gene assigned.
- 4-methyl-pentanoyl-ACP + proton + Malonyl-[acyl-carrier protein] => 6-methyl-3-oxo-heptanoyl-ACP + acyl carrier protein + Carbon dioxide in the cytosol. 4-methyl-pentanoyl-ACPmalonyl-[acyl-carrier-protein] C-acyltransferase (decarboxylating) (EC 2.3.1.41), encoded by HMPREF1082_RS28060 and HMPREF1082_RS28085.
- 6-methyl-3-oxo-heptanoyl-ACP + proton + Nicotinamide adenine dinucleotide phosphate - reduced <=> 6-methyl-3-hydroxy-heptanoyl-ACP + Nicotinamide adenine dinucleotide phosphate in the cytosol. 6-methyl-3-oxo-heptanoyl-ACPNADP+ oxidoreductase (EC 1.1.1.100), encoded by HMPREF1082_RS24820 or HMPREF1082_RS11355 or HMPREF1082_RS15915 or HMPREF1082_RS13915 or HMPREF1082_RS03645 or HMPREF1082_RS02720 or HMPREF1082_RS11340 or HMPREF1082_RS19345 or HMPREF1082_RS28080 or HMPREF1082_RS24010 or HMPREF1082_RS07550 or HMPREF1082_RS10750 or HMPREF1082_RS14735 or HMPREF1082_RS04065 or HMPREF1082_RS04090 or HMPREF1082_RS04855.
- Butyryl-ACP (n-C4:0ACP) + proton + Malonyl-[acyl-carrier protein] => 3-Oxohexanoyl-[acyl-carrier protein] + acyl carrier protein + Carbon dioxide in the cytosol. 3-oxoacyl-[acyl-carrier-protein] synthase (n-C6:0) (EC 2.3.1.41), encoded by HMPREF1082_RS28085 and HMPREF1082_RS28060.
- 3-Oxohexanoyl-[acyl-carrier protein] + proton + Nicotinamide adenine dinucleotide phosphate - reduced <=> (R)-3-Hydroxyhexanoyl-[acyl-carrier protein] + Nicotinamide adenine dinucleotide phosphate in the cytosol. 3-oxoacyl-[acyl-carrier-protein] reductase (n-C6:0) (EC 1.1.1.100), encoded by HMPREF1082_RS11340 or HMPREF1082_RS19345 or HMPREF1082_RS02720 or HMPREF1082_RS15915 or HMPREF1082_RS03645 or HMPREF1082_RS13915 or HMPREF1082_RS24820 or HMPREF1082_RS11355 or HMPREF1082_RS04855 or HMPREF1082_RS04065 or HMPREF1082_RS04090 or HMPREF1082_RS10750 or HMPREF1082_RS14735 or HMPREF1082_RS28080 or HMPREF1082_RS24010 or HMPREF1082_RS07550.
- 6-methyl-heptanoyl-ACP + proton + Malonyl-[acyl-carrier protein] => 8-methyl-3-oxo-nonanoyl-ACP + acyl carrier protein + Carbon dioxide in the cytosol. 6-methyl-heptanoyl-ACPmalonyl-[acyl-carrier-protein] C-acyltransferase (decarboxylating) (EC 2.3.1.41), encoded by HMPREF1082_RS28060 and HMPREF1082_RS28085.
- 8-methyl-3-oxo-nonanoyl-ACP + proton + Nicotinamide adenine dinucleotide phosphate - reduced <=> 8-methyl-3-hydroxy-nonanoyl-ACP + Nicotinamide adenine dinucleotide phosphate in the cytosol. 8-methyl-3-oxo-nonanoyl-ACPNADP+ oxidoreductase (EC 1.1.1.100), encoded by HMPREF1082_RS14735 or HMPREF1082_RS10750 or HMPREF1082_RS07550 or HMPREF1082_RS24010 or HMPREF1082_RS28080 or HMPREF1082_RS04855 or HMPREF1082_RS04065 or HMPREF1082_RS04090 or HMPREF1082_RS13915 or HMPREF1082_RS03645 or HMPREF1082_RS15915 or HMPREF1082_RS24820 or HMPREF1082_RS11355 or HMPREF1082_RS19345 or HMPREF1082_RS11340 or HMPREF1082_RS02720.
- proton + Hexanoyl-ACP (n-C6:0ACP) + Malonyl-[acyl-carrier protein] => 3-Oxooctanoyl-[acyl-carrier protein] + acyl carrier protein + Carbon dioxide in the cytosol. 3-oxoacyl-[acyl-carrier-protein] synthase (n-C8:0) (EC 2.3.1.41), encoded by HMPREF1082_RS28085 and HMPREF1082_RS28060.
- 3-Oxooctanoyl-[acyl-carrier protein] + proton + Nicotinamide adenine dinucleotide phosphate - reduced <=> (R)-3-Hydroxyoctanoyl-[acyl-carrier protein] + Nicotinamide adenine dinucleotide phosphate in the cytosol. 3-oxoacyl-[acyl-carrier-protein] reductase (n-C8:0) (EC 1.1.1.100), encoded by HMPREF1082_RS19345 or HMPREF1082_RS11340 or HMPREF1082_RS02720 or HMPREF1082_RS13915 or HMPREF1082_RS03645 or HMPREF1082_RS15915 or HMPREF1082_RS24820 or HMPREF1082_RS11355 or HMPREF1082_RS04855 or HMPREF1082_RS04065 or HMPREF1082_RS04090 or HMPREF1082_RS14735 or HMPREF1082_RS10750 or HMPREF1082_RS07550 or HMPREF1082_RS24010 or HMPREF1082_RS28080.
- 8-methyl-nonanoyl-ACP + proton + Malonyl-[acyl-carrier protein] => 10-methyl-3-oxo-undecanoyl-ACP + acyl carrier protein + Carbon dioxide in the cytosol. 8-methyl-nonanoyl-ACPmalonyl-[acyl-carrier-protein] C-acyltransferase (decarboxylating) (EC 2.3.1.41), encoded by HMPREF1082_RS28085 and HMPREF1082_RS28060.
- 10-methyl-3-oxo-undecanoyl-ACP + proton + Nicotinamide adenine dinucleotide phosphate - reduced <=> 10-methyl-3-hydroxy-undecanoyl-ACP + Nicotinamide adenine dinucleotide phosphate in the cytosol. 10-methyl-3-oxo-undecanoyl-ACPNADP+ oxidoreductase (EC 1.1.1.100), encoded by HMPREF1082_RS19345 or HMPREF1082_RS11340 or HMPREF1082_RS02720 or HMPREF1082_RS03645 or HMPREF1082_RS13915 or HMPREF1082_RS15915 or HMPREF1082_RS11355 or HMPREF1082_RS24820 or HMPREF1082_RS04855 or HMPREF1082_RS04090 or HMPREF1082_RS04065 or HMPREF1082_RS14735 or HMPREF1082_RS10750 or HMPREF1082_RS24010 or HMPREF1082_RS07550 or HMPREF1082_RS28080.
- (S)-3-hydroxybutanoyl-CoA(4-) <=> crotonoyl-CoA(4-) + Water in the cytosol. 3-hydroxyacyl-CoA dehydratase (3-hydroxybutanoyl-CoA) (EC 4.2.1.17), encoded by HMPREF1082_RS14205.
- 2-Methylprop-2-enoyl-CoA + Water => (S)-3-Hydroxyisobutyryl-CoA in the cytosol. 3-hydroxyacyl-CoA dehydratase (3-hydroxyisobutyryl-CoA) (EC 4.2.1.17), encoded by HMPREF1082_RS14205.
- (S)-3-Hydroxyoctanoyl-CoA <=> Water + trans-Oct-2-enoyl-CoA in the cytosol. 3-hydroxyacyl-CoA dehydratase (3-hydroxyoctanoyl-CoA) (EC 4.2.1.17), encoded by HMPREF1082_RS14205.
- (S)-3-Hydroxydecanoyl-CoA <=> trans-Dec-2-enoyl-CoA + Water in the cytosol. 3-hydroxyacyl-CoA dehydratase (3-hydroxydecanoyl-CoA) (EC 4.2.1.17), encoded by HMPREF1082_RS14205.
- (S)-3-Hydroxydodecanoyl-CoA <=> trans-Dodec-2-enoyl-CoA + Water in the cytosol. 3-hydroxyacyl-CoA dehydratase (3-hydroxydodecanoyl-CoA) (EC 4.2.1.17), encoded by HMPREF1082_RS14205.
- (S)-3-Hydroxytetradecanoyl-CoA <=> Water + trans-Tetradec-2-enoyl-CoA in the cytosol. 3-hydroxyacyl-CoA dehydratase (3-hydroxytetradecanoyl-CoA) (EC 4.2.1.17), encoded by HMPREF1082_RS14205.
- (S)-3-Hydroxyhexadecanoyl-CoA <=> Water + trans-Hexadec-2-enoyl-CoA in the cytosol. 3-hydroxyacyl-CoA dehydratase (3-hydroxyhexadecanoyl-CoA) (EC 4.2.1.17), encoded by HMPREF1082_RS14205.
- 2-methylcrotonoyl-CoA(4-) + Water <=> (2S,3S)-3-hydroxy-2-methylbutanoyl-CoA(4-) in the cytosol. 2-Methylprop-2-enoyl-CoA (2-Methylbut-2-enoyl-CoA) (EC 4.2.1.17), encoded by HMPREF1082_RS14205.
- ATP + Coenzyme A + tetradecanoate (n-C14:0) => AMP + Diphosphate + Tetradecanoyl-CoA (n-C14:0CoA) in the cytosol. Fatty-Acid- Coenzyme A Ligase (Tetradecanoate) (EC 6.2.1.3), encoded by HMPREF1082_RS11345 or HMPREF1082_RS11505 or HMPREF1082_RS02825 or HMPREF1082_RS26660 or HMPREF1082_RS15875.
- ATP + Coenzyme A + Hexadecanoate (n-C16:0) => AMP + Palmitoyl-CoA (n-C16:0CoA) + Diphosphate in the cytosol. C160 Fatty Acid Activation (EC 6.2.1.3), encoded by HMPREF1082_RS15875 or HMPREF1082_RS26660 or HMPREF1082_RS02825 or HMPREF1082_RS11505 or HMPREF1082_RS11345.
- ATP + Coenzyme A + Hexadecenoate (n-C16:1) <=> AMP + Hexadecenoyl-CoA (n-C16:1CoA) + Diphosphate in the cytosol. Fatty-Acid- Coenzyme A Ligase (Hexadecenoate), encoded by HMPREF1082_RS11345 or HMPREF1082_RS11505 or HMPREF1082_RS02825 or HMPREF1082_RS15875 or HMPREF1082_RS26660.
- ATP + Coenzyme A + octadecanoate (n-C18:0) => AMP + Diphosphate + Stearoyl-CoA (n-C18:0CoA) in the cytosol. C180 Fatty Acid Activation (EC 6.2.1.3), encoded by HMPREF1082_RS15875 or HMPREF1082_RS26660 or HMPREF1082_RS11505 or HMPREF1082_RS02825 or HMPREF1082_RS11345.
- ATP + Coenzyme A + octadecenoate (n-C18:1) => AMP + Octadecenoyl-CoA (n-C18:1CoA) + Diphosphate in the cytosol. C181 Fatty Acid Activation (EC 6.2.1.3), encoded by HMPREF1082_RS11505 or HMPREF1082_RS11345 or HMPREF1082_RS02825 or HMPREF1082_RS15875 or HMPREF1082_RS26660.
- ATP + Coenzyme A + Fatty acid (Anteiso-C15:0) <=> fa4coa,Anteiso-C15:0 CoA Anteisopentadecanoyl-CoA + AMP + Diphosphate in the cytosol. fatty-acid--CoA ligase (ANTEISO15) (EC 6.2.1.3), encoded by HMPREF1082_RS02825 or HMPREF1082_RS11505 or HMPREF1082_RS11345 or HMPREF1082_RS26660 or HMPREF1082_RS15875.
- ATP + Coenzyme A + Fatty acid (Anteiso-C17:0) <=> fa12coa,Anteiso-C17:0 CoA Anteisoheptadecanoyl-CoA + AMP + Diphosphate in the cytosol. fatty-acid--CoA ligase (ANTEISO17) (EC 6.2.1.3), encoded by HMPREF1082_RS11505 or HMPREF1082_RS11345 or HMPREF1082_RS02825 or HMPREF1082_RS26660 or HMPREF1082_RS15875.
- ATP + Coenzyme A + Fatty acid (Iso-C14:0) <=> AMP + fa1coa,Iso-C14:0 CoA Isotetradecanoyl-CoA + Diphosphate in the cytosol. fatty-acid--CoA ligase (ISO14) (EC 6.2.1.3), encoded by HMPREF1082_RS26660 or HMPREF1082_RS15875 or HMPREF1082_RS11345 or HMPREF1082_RS11505 or HMPREF1082_RS02825.
- ATP + Coenzyme A + Fatty acid (Iso-C15:0) <=> AMP + fa3coa,Iso-C15:0 CoA Isopentadecanoyl-CoA + Diphosphate in the cytosol. fatty-acid--CoA ligase (ISO15) (EC 6.2.1.3), encoded by HMPREF1082_RS15875 or HMPREF1082_RS26660 or HMPREF1082_RS02825 or HMPREF1082_RS11505 or HMPREF1082_RS11345.
- ATP + Coenzyme A + Fatty acid (iso-C16:0) <=> AMP + fa6coa,Iso-C16:0 CoA Isohexadecanoyl-CoA + Diphosphate in the cytosol. fatty-acid--CoA ligase (ISO16) (EC 6.2.1.3), encoded by HMPREF1082_RS02825 or HMPREF1082_RS11505 or HMPREF1082_RS11345 or HMPREF1082_RS26660 or HMPREF1082_RS15875.
- ATP + Coenzyme A + Fatty acid (Iso-C17:0) <=> AMP + fa11coa, Iso-C17:0 CoA Isoheptadecanoyl-CoA + Diphosphate in the cytosol. fatty-acid--CoA ligase (ISO17) (EC 6.2.1.3), encoded by HMPREF1082_RS11345 or HMPREF1082_RS11505 or HMPREF1082_RS02825 or HMPREF1082_RS26660 or HMPREF1082_RS15875.
- Acetyl-ACP + proton + Malonyl-[acyl-carrier protein] => acyl carrier protein + Acetoacetyl-ACP + Carbon dioxide in the cytosol. beta-ketoacyl-ACP synthase (EC 2.3.1.41), encoded by HMPREF1082_RS28085 and HMPREF1082_RS28060.
- Acetoacetyl-ACP + proton + Nicotinamide adenine dinucleotide phosphate - reduced <=> (3R)-3-Hydroxyacyl-[acyl-carrier protein] + Nicotinamide adenine dinucleotide phosphate in the cytosol. 3-oxoacyl-[acyl-carrier-protein] reductase (n-C4:0) (EC 1.1.1.100), encoded by HMPREF1082_RS24820 or HMPREF1082_RS11355 or HMPREF1082_RS15915 or HMPREF1082_RS03645 or HMPREF1082_RS13915 or HMPREF1082_RS02720 or HMPREF1082_RS11340 or HMPREF1082_RS19345 or HMPREF1082_RS28080 or HMPREF1082_RS24010 or HMPREF1082_RS07550 or HMPREF1082_RS10750 or HMPREF1082_RS14735 or HMPREF1082_RS04065 or HMPREF1082_RS04090 or HMPREF1082_RS04855.